1952582.0 (lanl/friendlyNets): Vitamin B6 metabolism
Organism: Porphyromonadaceae bacterium UBA4702
3 reactions and 3 genes.
The model file names no subsystems; reactions are grouped by the subsystem or pathway that their identifiers have in BiGG, VMH, KEGG or MetaCyc, so a group may be only a fragment of its pathway.

1. pyridoxine 5'-phosphate synthase, EC 2.6.99.2
   1-deoxy-D-xylulose5-phosphate + 3-Amino-2-oxopropyl phosphate => Phosphate + Pyridoxine phosphate + 2 H2O + H+  (cytosol)
   Genes: MCI5627186.1

2. NAD-dependent threonine 4-phosphate dehydrogenase, EC 1.1.1.262
   4-(Phosphonooxy)-threonine + NAD <=> 2-Amino-3-oxo-4-phosphonooxybutyrate + NADH + H+  (cytosol)
   Genes: MCI5627173.1

3. O-Phospho-4-hydroxy-L-threonine:2-oxoglutarate aminotransferase, EC 2.6.1.52
   2-Oxoglutarate + 4-(Phosphonooxy)-threonine <=> 2-Oxo-3-hydroxy-4-phosphobutanoate + L-Glutamate  (cytosol)
   Genes: MCI5626750.1

Genes: MCI5627186.1, MCI5627173.1, MCI5626750.1